Glycosylphosphatidylinositol (GPI)-anchor biosynthesis in Homo sapiens
Subsystem of blankName (saracardoso/Metabolic_Models), a genome-scale metabolic model of Homo sapiens. It holds 29 reactions and 25 genes.

1. MAR08379, EC 2.4.1.198
   PI pool + UDP-N-acetylglucosamine → H+ + N-acetyl-D-glucosaminylphosphatidylinositol + UDP  (cytosol)
   Genes: (PIGQ and PIGH and PIGC and PIGA) or HERC3 or PYURF or PIGP or PIGY

2. MAR08380, EC 3.5.1.89
   H2O + N-acetyl-D-glucosaminylphosphatidylinositol → 6-(alpha-D-glucosaminyl)-1-phosphatidyl-1D-myo-inositol + acetate  (cytosol)
   Genes: PIGL

3. MAR08381, EC 2.3.-.-
   6-(alpha-D-glucosaminyl)-1-phosphatidyl-1D-myo-inositol + palmitoyl-CoA → CoA + glucosaminyl-acylphosphatidylinositol  (cytosol)
   Genes: PIGW

4. MAR07185, EC 2.4.1.198
   PI pool + UDP-N-acetylglucosamine → H+ + N-acetyl-D-glucosaminylphosphatidylinositol + UDP  (endoplasmic reticulum)
   Genes: (PIGQ and PIGH and PIGC and PIGA) or HERC3 or PYURF or PIGP or PIGY

5. MAR07186, EC 3.5.1.89
   H2O + N-acetyl-D-glucosaminylphosphatidylinositol → 6-(alpha-D-glucosaminyl)-1-phosphatidyl-1D-myo-inositol + acetate  (endoplasmic reticulum)
   Genes: PIGL

6. MAR07187, EC 2.3.-.-
   6-(alpha-D-glucosaminyl)-1-phosphatidyl-1D-myo-inositol + palmitoyl-CoA → CoA + glucosaminyl-acylphosphatidylinositol  (endoplasmic reticulum)
   Genes: PIGW

7. MAR08383, EC 2.4.1.-
   dolichyl-phosphate-D-mannose + glucosaminyl-acylphosphatidylinositol → dolichyl-phosphate + H+ + mgacpail heparan sulfate  (endoplasmic reticulum)
   Genes: PIGM and PIGX

8. MAR08384, EC 2.4.1.-
   dolichyl-phosphate-D-mannose + mgacpail heparan sulfate → dolichyl-phosphate + H+ + m2gacpail heparan sulfate  (endoplasmic reticulum)
   Genes: PIGV

9. MAR08385, EC 2.4.1.-
   dolichyl-phosphate-D-mannose + m2gacpail heparan sulfate → dolichyl-phosphate + H+ + m3gacpail heparan sulfate  (endoplasmic reticulum)
   Genes: PIGB

10. MAR08393
   m3gacpail heparan sulfate + PE-LD pool → 1,2-diacylglycerol-LD-PE pool + em3gacpail heparan sulfate  (endoplasmic reticulum)
   Genes: PIGF or PIGO or PIGG

11. MAR08395
   em3gacpail heparan sulfate + PE-LD pool → 1,2-diacylglycerol-LD-PE pool + emem2gacpail heparan sulfate  (endoplasmic reticulum)
   Genes: PIGF or PIGG

12. MAR08399, EC 2.7.-.-
   emem2gacpail heparan sulfate + PE-LD pool → 1,2-diacylglycerol-LD-PE pool + gpi heparan sulfate  (endoplasmic reticulum)
   Genes: PIGN

13. MAR08404
   glycophosphatidylinositol-(GPI)-anchored-protein-precursor + gpi heparan sulfate → gpi_prot heparan sulfate + gpi_sig  (endoplasmic reticulum)
   Genes: PIGS and PIGU and PIGT and PIGK and GPAA1

14. MAR08405, EC 3.1.-.-
   gpi_prot heparan sulfate + H2O → dgpi_prot heparan sulfate + H+ + palmitate  (endoplasmic reticulum)
   Genes: PGAP1

15. MAR08397, EC 2.7.-.-
   em3gacpail heparan sulfate + PE-LD pool → 1,2-diacylglycerol-LD-PE pool + em2emgacpail heparan sulfate  (endoplasmic reticulum)
   Genes: PIGN Closed in the default model.

16. MAR08390, EC 2.4.1.-
   dolichyl-phosphate-D-mannose + em2emgacpail heparan sulfate → dolichyl-phosphate + H+ + mem2emgacpail heparan sulfate  (endoplasmic reticulum)
   Genes: PIGZ Closed in the default model.

17. MAR08407
   glycophosphatidylinositol-(GPI)-anchored-protein-precursor + mem2emgacpail heparan sulfate → gpi_sig + mem2emgacpail_prot heparan sulfate  (endoplasmic reticulum)
   Genes: PIGS and PIGU and PIGT and PIGK and GPAA1

18. MAR08398
   em2emgacpail heparan sulfate + PE-LD pool → 1,2-diacylglycerol-LD-PE pool + gpi heparan sulfate  (endoplasmic reticulum)
   Genes: PIGF or PIGG

19. MAR08402
   em2emgacpail heparan sulfate + glycophosphatidylinositol-(GPI)-anchored-protein-precursor → em2emgacpail_prot heparan sulfate + gpi_sig  (endoplasmic reticulum)
   Genes: PIGS and PIGU and PIGT and PIGK and GPAA1

20. MAR08403, EC 3.1.-.-
   em2emgacpail_prot heparan sulfate + H2O → dem2emgacpail_prot heparan sulfate + H+ + palmitate  (endoplasmic reticulum)
   Genes: PGAP1

21. MAR08394, EC 2.7.-.-
   m3gacpail heparan sulfate + PE-LD pool → 1,2-diacylglycerol-LD-PE pool + m2emgacpail heparan sulfate  (endoplasmic reticulum)
   Genes: PIGN Closed in the default model.

22. MAR08389, EC 2.4.1.-
   dolichyl-phosphate-D-mannose + m2emgacpail heparan sulfate → dolichyl-phosphate + H+ + m3emgacpail heparan sulfate  (endoplasmic reticulum)
   Genes: PIGZ

23. MAR08401
   m3emgacpail heparan sulfate + PE-LD pool → 1,2-diacylglycerol-LD-PE pool + mem2emgacpail heparan sulfate  (endoplasmic reticulum)
   Genes: PIGF or PIGO or PIGG

24. MAR08396
   m2emgacpail heparan sulfate + PE-LD pool → 1,2-diacylglycerol-LD-PE pool + em2emgacpail heparan sulfate  (endoplasmic reticulum)
   Genes: PIGF or PIGO or PIGG

25. MAR08406
   glycophosphatidylinositol-(GPI)-anchored-protein-precursor + m3gacpail heparan sulfate → gpi_sig + m3gacpail_prot heparan sulfate  (endoplasmic reticulum)
   Genes: PIGS and PIGU and PIGT and PIGK and GPAA1

26. MAR08392, EC 2.7.-.-
   m2gacpail heparan sulfate + PE-LD pool → 1,2-diacylglycerol-LD-PE pool + memgacpail heparan sulfate  (endoplasmic reticulum)
   Genes: PIGN

27. MAR08388, EC 2.4.1.-
   dolichyl-phosphate-D-mannose + memgacpail heparan sulfate → dolichyl-phosphate + H+ + m2emgacpail heparan sulfate  (endoplasmic reticulum)
   Genes: PIGB

28. MAR08391, EC 2.7.-.-
   mgacpail heparan sulfate + PE-LD pool → 1,2-diacylglycerol-LD-PE pool + emgacpail heparan sulfate  (endoplasmic reticulum)
   Genes: PIGN

29. MAR08387, EC 2.4.1.-
   dolichyl-phosphate-D-mannose + emgacpail heparan sulfate → dolichyl-phosphate + H+ + memgacpail heparan sulfate  (endoplasmic reticulum)
   Genes: PIGV

Genes: PIGQ, PIGH, PIGC, PIGA, HERC3, PYURF, PIGP, PIGY, PIGL, PIGW, PIGM, PIGX, PIGV, PIGB, PIGZ, PIGN, PIGF, PIGO, PIGG, PIGS, PIGU, PIGT, PIGK, GPAA1, PGAP1